Path2Models BMID000000141578: Reactions with no subsystem (part 4 of 5)
Organism: Anaeromyxobacter dehalogenans (strain 2CP-C)
713 reactions and 547 genes.

reaction | equation | compartment | EC | gene rule | PMID
MNXR20330_i | H(+) + NADH(2-) + a trans-2-enoyl-[acyl-carrier protein] <=> a 2,3,4-saturated fatty acyl-[acp] + NAD(+) | intracellular | 1.3.1.9 | MetaCyc_GI2Z_3530_MONOMER | -
MNXR36837_i | CO(2) + a 3-oxoacyl-[acp] + holo-[acyl-carrier protein] <=> a 2,3,4-saturated fatty acyl-[acp] + a malonyl-[acp] | intracellular | 2.3.1.41 | MetaCyc_GI2Z_5_MONOMER or MetaCyc_GI2Z_2786_MONOMER or MetaCyc_GI2Z_2790_MONOMER or MetaCyc_GI2Z_3050_MONOMER | -
MNXR37931_i | a cis-Δ3-decenoyl-[acp] + a malonyl-[acp] <=> a 3-oxo-cis-Δ5-dodecenoyl-[acp] + CO(2) + holo-[acyl-carrier protein] | intracellular | - | - | -
MNXR37414_i | H(+) + a pimelyl-[acp] + L-alanine zwitterion <=> 8-amino-7-oxononanoic acid zwitterion + CO(2) + holo-[acyl-carrier protein] | intracellular | 2.3.1.47 | MetaCyc_GI2Z_3501_MONOMER | -
MNXR61462_i | 2 H(+) + 2 ferrocytochrome b-561 + CO(2) <=> 2 ferricytochrome b-561 + H2O + carbon monoxide | intracellular | 1.2.2.4 | MetaCyc_GI2Z_2986_MONOMER | -
MNXR61853_i | CoA + a [methyl-Co(III) corrinoid Fe-S protein] + carbon monoxide <=> acetyl-CoA(4-) + a [Co(I) corrinoid Fe-S protein] | intracellular | 2.3.1.169 | - | -
MNXR20546_i | 5-methyltetrahydrofolate(2-) + a [Co(I) corrinoid Fe-S protein] <=> (6S)-5,6,7,8-tetrahydrofolate + a [methyl-Co(III) corrinoid Fe-S protein] | intracellular | 2.1.1.258 | - | -
MNXR62026_i | (6S)-5,6,7,8-tetrahydrofolate + N-formylmethionyl-tRNA(fMet) <=> 10-formyltetrahydrofolate(2-) + L-methionyl-tRNA(fMet) | intracellular | 2.1.2.9 | MetaCyc_GI2Z_4027_MONOMER | -
RXN-13907 | L-phenylalanine + 10-formyltetrahydrofolate(2-) + dioxygen <=> L-tyrosine zwitterion + 10-formyltetrahydrofolate-4a-carbinolamine: C20H21N7O8 | intracellular | - | MetaCyc_GI2Z_2841_MONOMER | -
MNXR4244_i: L-phenylalanine,tetrahydrobiopterin:oxygen oxidoreductase(4-hydroxylating) | 5,6,7,8-tetrahydrobiopterin + dioxygen + L-phenylalanine <=> 4a-hydroxytetrahydrobiopterin + L-tyrosine zwitterion | intracellular | 1.14.16.1 | MetaCyc_GI2Z_2841_MONOMER | -
RXN-13908 | 10-formyltetrahydrofolate-4a-carbinolamine: C20H21N7O8 <=> q-10-formyldihydrofolate: C20H19N7O7 + H2O | intracellular | - | MetaCyc_GI2Z_4082_MONOMER | -
MNXR63113_i | CoA + 3-oxodecanoyl-CoA <=> acetyl-CoA(4-) + octanoyl-CoA(4-) | intracellular | 2.3.1.16 | - | -
MNXR21332_i | CoA + 4-hydroxybenzoyl-acetyl-CoA <=> acetyl-CoA(4-) + 4-hydroxybenzoyl-CoA(4-) | intracellular | 2.3.1.16 | MetaCyc_GI2Z_362_MONOMER or MetaCyc_GI2Z_410_MONOMER | -
MNXR61851_i | CoA + acetoacetyl-CoA <=> 2 acetyl-CoA(4-) | intracellular | 2.3.1.9 | MetaCyc_GI2Z_64_MONOMER or MetaCyc_GI2Z_2395_MONOMER | -
MNXR38079_i: TDPFUCACTRANS-RXN.c | H(+) + CoA + dTDP-4-acetamido-4,6-dideoxy-D-galactose <=> dTDP-4-amino-4,6-dideoxy-D-galactose + acetyl-CoA(4-) | intracellular | 2.3.1.-, 2.3.1.210 | - | -
MNXR33700_i: dTDP-4-amino-4,6-dideoxy-D-galactose:2-oxoglutarate aminotransferase | dTDP-4-amino-4,6-dideoxy-D-galactose + 2-oxoglutarate <=> dTDP-4-dehydro-6-deoxy-alpha-D-glucose + L-glutamate | intracellular | 2.6.1.-, 2.6.1.59 | MetaCyc_GI2Z_3102_MONOMER | -
MNXR63614_i | 2 H2O + 2 ATP + 2 L-glutamine zwitterion + cobyrinate <=> 3 H(+) + 2 ADP + 2 L-glutamate + 2 phosphate + cob(II)yrinic acid a,c diamide(4-) | intracellular | 6.3.5.11 | MetaCyc_GI2Z_938_MONOMER or MetaCyc_GI2Z_1372_MONOMER or MetaCyc_GI2Z_3315_MONOMER or MetaCyc_GI2Z_3890_MONOMER | -
MNXR33709_i: L-Lysine:2-oxoglutarate 6-aminotransferase | 2-oxoglutarate + L-lysinium(1+) <=> allysine zwitterion + L-glutamate | intracellular | 2.6.1.36 | MetaCyc_GI2Z_2732_MONOMER | -
MNXR62627_i | CoA + 3-oxohexanoyl-CoA <=> acetyl-CoA(4-) + butanoyl-CoA | intracellular | 2.3.1.16 | MetaCyc_GI2Z_362_MONOMER or MetaCyc_GI2Z_410_MONOMER | -
MNXR22325_i | CoA + 3,22-dioxochol-4-en-24-oyl-CoA <=> acetyl-CoA(4-) + 3-oxo-23,24-bisnorchol-4-en-22-oyl-CoA | intracellular | 2.3.1.16 | MetaCyc_GI2Z_362_MONOMER or MetaCyc_GI2Z_410_MONOMER | -
MNXR61623_i | acetoacetate + butanoyl-CoA <=> butyrate + acetoacetyl-CoA | intracellular | 2.8.3.9 | MetaCyc_GI2Z_2394_MONOMER | -
MNXR64155_i | acetoacetate + succinyl-CoA <=> succinate(2-) + acetoacetyl-CoA | intracellular | 2.8.3.5 | MetaCyc_GI2Z_2394_MONOMER | -
MNXR62429_i | H(+) + NADH(2-) + acetoacetyl-CoA <=> (S)-3-hydroxybutanoyl-CoA(4-) + NAD(+) | intracellular | 1.1.1.35 | MetaCyc_GI2Z_361_MONOMER or MetaCyc_GI2Z_411_MONOMER or MetaCyc_GI2Z_1691_MONOMER | -
MNXR64215_i | H2O + 2 NAD(+) + UDP-N-acetyl-alpha-D-mannosamine <=> 3 H(+) + 2 NADH(2-) + UDP-N-acetyl-beta-D-mannosaminouronate | intracellular | 1.1.1.- | MetaCyc_GI2Z_4336_MONOMER | -
MNXR56888_i | H(+) + UDP + beta-D-ManNAcA-(1->4)-alpha-D-GlcNAc-1-diphospho-ditrans,octacis-undecaprenol <=> N-acetyl-D-glucosaminyldiphospho-ditrans,octacis-undecaprenol + UDP-N-acetyl-beta-D-mannosaminouronate | intracellular | 2.4.1.180 | MetaCyc_GI2Z_2810_MONOMER | -
MNXR56891_i: UDP-N-acetyl-D-mannosamine:N-acetyl-beta-D-glucosaminyldiphosphoundecaprenol beta-1,4-N-acetylmannosaminyltransferase | H(+) + UDP + N-acetyl-beta-D-mannosaminyl-(1->4)-N-acetyl-D-glucosaminyl undecaprenyl diphosphate <=> N-acetyl-D-glucosaminyldiphospho-ditrans,octacis-undecaprenol + UDP-N-acetyl-alpha-D-mannosamine | intracellular | 2.4.1.187 | MetaCyc_GI2Z_4341_MONOMER | -
MNXR22345_i | H(+) + NADH(2-) + 3-[(3aS,4S,5R,7aS)-5-hydroxy-7a-methyl-1-oxo-octahydro-1H-inden-4-yl]-3-oxopropanoyl-CoA <=> NAD(+) + 3-[(3aS,4S,5R,7aS)-5-hydroxy-7a-methyl-1-oxo-octahydro-1H-inden-4-yl]-3-hydroxypropanoyl-CoA | intracellular | 1.1.1.35 | MetaCyc_GI2Z_361_MONOMER or MetaCyc_GI2Z_411_MONOMER or MetaCyc_GI2Z_1691_MONOMER | -
MNXR22344_i | H2O + (2E)-3-[(3aS,4S,5R,7aS)-5-hydroxy-7a-methyl-1-oxo-octahydro-1H-inden-4-yl]prop-2-enoyl-CoA <=> 3-[(3aS,4S,5R,7aS)-5-hydroxy-7a-methyl-1-oxo-octahydro-1H-inden-4-yl]-3-hydroxypropanoyl-CoA | intracellular | 4.2.1.- | - | -
MNXR23949_i | H(+) + NADH(2-) + a trans hex-2-enoyl-[acp] <=> a hexanoyl-[acp] + NAD(+) | intracellular | 1.3.1.9 | - | -
MNXR23952_i | H(+) + NADH(2-) + a trans dodec-2-enoyl-[acp] <=> a dodecanoyl-[acp] + NAD(+) | intracellular | 1.3.1.9 | - | -
MNXR23091_i | 2 H2O + L-1-piperideine-6-carboxylate + NAD(+) <=> H(+) + NADH(2-) + L-2-aminoadipate | intracellular | 1.2.1.- | MetaCyc_GI2Z_2274_MONOMER | -
MNXR22917_i | H(+) + NADH(2-) + a [2-oxoglutarate dehydrogenase E2 protein] N6-lipoyl-L-lysine <=> a [2-oxoglutarate dehydrogenase E2 protein] N6-dihydrolipoyl-L-lysine + NAD(+) | intracellular | 1.8.1.4 | MetaCyc_GI2Z_1848_MONOMER | -
MNXR26379_i | 2 H(+) + NADH(2-) + urate <=> 9H-xanthine + H2O + NAD(+) | intracellular | 1.17.1.4 | - | -
MNXR56671_i: acyl-[acyl-carrier-protein]:NAD+ oxidoreductase | H(+) + NADH(2-) + a trans-2-enoyl-[acyl-carrier protein] <=> NAD(+) + acyl-[acyl-carrier protein] | intracellular | 1.3.1.9 | MetaCyc_GI2Z_3530_MONOMER | -
MNXR22324_i | H(+) + NADH(2-) + 3,22-dioxochol-4-en-24-oyl-CoA <=> NAD(+) + 22-hydroxy-3-oxochol-4-en-24-oyl-CoA | intracellular | 1.1.1.35 | MetaCyc_GI2Z_361_MONOMER or MetaCyc_GI2Z_411_MONOMER or MetaCyc_GI2Z_1691_MONOMER | -
MNXR61473_i | H(+) + NADH(2-) + a [lipoyl-carrier protein] N6-lipoyl-L-lysine <=> a [lipoyl-carrier protein] N6-dihydrolipoyl-L-lysine + NAD(+) | intracellular | 1.8.1.4 | MetaCyc_GI2Z_1848_MONOMER | -
MNXR56781_i: Hydrogen:NAD+ oxidoreductase | H(+) + NADH(2-) <=> NAD(+) + H2 | intracellular | 1.12.1.2, 1.8.1.15 | MetaCyc_GI2Z_482_MONOMER or MetaCyc_GI2Z_483_MONOMER | -
MNXR22348_i | NADH(2-) + H2O <=> (6S)-6beta-hydroxy-1,4,5,6-tetrahydronicotinamide adenine dinucleotide | intracellular | - | - | -
MNXR63284_i | H(+) + NADPH + acetoacetyl-CoA <=> (R)-3-hydroxybutanoyl-CoA(4-) + NADP(+) | intracellular | 1.1.1.36 | MetaCyc_GI2Z_2788_MONOMER | -
MNXR64085_i | H(+) + a cis,cis-delta11,29-3-oxo-C48:2-[acp] + NADPH <=> a cis,cis-delta11,29-3-hydroxy C48:2-[acp] + NADP(+) | intracellular | 1.1.1.100 | MetaCyc_GI2Z_2788_MONOMER | -
MNXR3146_i | H(+) + (S)-2-hydroxy-2-ethyl-3-oxobutanoate + NADPH <=> (2R,3R)-2,3-dihydroxy-3-methylpentanoate + NADP(+) | intracellular | 1.1.1.86 | MetaCyc_GI2Z_2004_MONOMER | -
MNXR23882_i | H(+) + NADPH + a 3-oxo-palmitoyl-[acp] <=> an (R)-3-hydroxypalmitoyl-[acp] + NADP(+) | intracellular | 1.1.1.100 | - | -
MNXR20008_i | H2O + a trans hexadecenoyl-[acp] <=> an (R)-3-hydroxypalmitoyl-[acp] | intracellular | 4.2.1.59 | - | -
RXN-14014 | (4S)-4-hydroxy-2,3,4,5-tetrahydro-(2S)-dipicolinate + NADPH + H(+) <=> (S)-2,3,4,5-tetrahydrodipicolinate(2-) + NADP(+) + H2O | intracellular | - | MetaCyc_GI2Z_4097_MONOMER or MetaCyc_GI2Z_4126_MONOMER | -
MNXR64091_i | H(+) + a cis,cis-delta19,31-3-oxo-C50:2-[acp] + NADPH <=> a cis,cis-delta19,31-3-hydroxyC50:2-[acp] + NADP(+) | intracellular | 1.1.1.100 | MetaCyc_GI2Z_2788_MONOMER | -
MNXR20965_i | H(+) + a 3-oxo-cis-Δ7-tetradecenoyl-[acp] + NADPH <=> a 3R-hydroxy cis Δ7-tetradecenoyl-[acp] + NADP(+) | intracellular | 1.1.1.100 | MetaCyc_GI2Z_2788_MONOMER | -
MNXR20966_i | a 3R-hydroxy cis Δ7-tetradecenoyl-[acp] <=> a trans-Δ3-cis-Δ7-tetradecenoyl-[acp] + H2O | intracellular | 4.2.1.59 | - | -
MNXR1609_i: 2-dehydro-D-gluconate:NADP+ 2-oxidoreductase | H(+) + NADPH + 2,5-didehydro-D-gluconate <=> NADP(+) + 2-dehydro-D-gluconate | intracellular | 1.1.1.274 | MetaCyc_GI2Z_2057_MONOMER | -
MNXR23892_i | H(+) + a 3-oxo-cis-vaccenoyl-[acp] + NADPH <=> a (R)-3-hydroxy-cis-vaccenoyl-[acp] + NADP(+) | intracellular | 1.1.1.100 | - | -
MNXR23893_i | a (R)-3-hydroxy-cis-vaccenoyl-[acp] <=> a cis-vaccen-2-enoyl-[acp] + H2O | intracellular | 4.2.1.59 | - | -
MNXR64031_i | H(+) + a cis,cis-delta13,25-3-oxo-C44:2-[acp] + NADPH <=> a cis,cis-delta13,25-3-hydroxyC44:2-[acp] + NADP(+) | intracellular | 1.1.1.100 | MetaCyc_GI2Z_2788_MONOMER | -
MNXR64058_i | H(+) + a cis,cis-delta5,17-3-oxo-C36:2-[acp] + NADPH <=> a cis,cis-delta5,17-3-hydroxyC36:2[acp] + NADP(+) | intracellular | 1.1.1.100 | MetaCyc_GI2Z_2788_MONOMER | -
MNXR62989_i | H(+) + NADPH + 3-oxo-docosapentaenoyl-CoA <=> NADP(+) + 3-hydroxy-docosapentaenoyl-CoA | intracellular | 1.1.1.100 | MetaCyc_GI2Z_2788_MONOMER | -
MNXR64021_i | H(+) + a cis-delta11-3-oxo-C30:1-[acp] + NADPH <=> a cis-delta11-3-hydroxyC30:1-[acp] + NADP(+) | intracellular | 1.1.1.100 | - | -
RXN-14023 | glycolaldehyde + H(+) + NADPH <=> ethylene glycol + NADP(+) | intracellular | - | MetaCyc_GI2Z_1152_MONOMER or MetaCyc_GI2Z_3066_MONOMER | -
RXN0-7021 | 2-dehydro-L-idonate + NADPH + H(+) <=> L-idonate + NADP(+) | intracellular | - | MetaCyc_GI2Z_1885_MONOMER | -
MNXR64075_i | H(+) + a cis,cis-delta11,23-3-oxo-C42:2-[acp] + NADPH <=> a cis,cis-delta11,23-3-hydroxyC42:2-[acp] + NADP(+) | intracellular | 1.1.1.100 | MetaCyc_GI2Z_2788_MONOMER | -
MNXR64079_i | H(+) + a cis,cis-delta17,29-3-oxo-C48:2-[acp] + NADPH <=> a cis,cis-delta17,29-3-hydroxyC48:2-[acp] + NADP(+) | intracellular | 1.1.1.100 | MetaCyc_GI2Z_2788_MONOMER | -
RXN0-7020 | 2,5-didehydro-D-gluconate + NADPH + H(+) <=> 2-dehydro-L-idonate + NADP(+) | intracellular | - | MetaCyc_GI2Z_2057_MONOMER | -
MNXR62742_i | H(+) + NADPH + a 3-oxo-docosapentaenoyl [acp] <=> NADP(+) + 3R-hydroxy-docosapentaenoyl [acp] | intracellular | 1.1.1.100 | MetaCyc_GI2Z_2788_MONOMER or MetaCyc_GI2Z_3050_MONOMER | -
MNXR15065_i: R02508 | H(+) + succinate(2-) + cystathionine <=> L-cysteine zwitterion + O-succinyl-L-homoserinate(1-) | intracellular | 2.5.1.48 | Adeh_3143 | -
RXN-14048 | L-cystathionine dizwitterion <=> H(+) + 2-aminobut-2-enoate: C4H6NO2 + L-cysteine zwitterion | intracellular | - | MetaCyc_GI2Z_3762_MONOMER | -
RXN-14049 | L-homoserine zwitterion <=> H(+) + 2-aminobut-2-enoate: C4H6NO2 + H2O | intracellular | - | MetaCyc_GI2Z_3762_MONOMER | -
MNXR61980_i | CoA + O-succinyl-L-homoserinate(1-) <=> L-homoserine zwitterion + succinyl-CoA | intracellular | 2.3.1.46 | - | -
MNXR64187_i | ADP + phosphate + succinyl-CoA <=> CoA + succinate(2-) + ATP | intracellular | 6.2.1.5 | MetaCyc_GI2Z_1651_MONOMER or MetaCyc_GI2Z_1652_MONOMER | -
MNXR3074_i | D-threo-isocitrate(3-) <=> succinate(2-) + glyoxylate | intracellular | 4.1.3.1 | MetaCyc_GI2Z_2250_MONOMER or MetaCyc_GI2Z_3039_MONOMER | -
MNXR62931_i | H(+) + 2-iminoacetate + H2O <=> NH4(+) + glyoxylate | intracellular | 1.4.3.19 | - | -
MNXR8029_i: sarcosine:oxygen oxidoreductase (deaminating) | H2O + sarcosine + dioxygen <=> hydrogen peroxide + methylammonium + glyoxylate | intracellular | 1.4.3.19 | MetaCyc_GI2Z_141_MONOMER | -
MNXR8030_i: N-ethylglycine:oxygen oxidoreductase (deaminating) | H2O + N-ethylglycine zwitterion + dioxygen <=> hydrogen peroxide + glyoxylate + ethylamine | intracellular | 1.4.3.19 | MetaCyc_GI2Z_141_MONOMER | -
MNXR24226_i | H(+) + NH4(+) <=> NH4(+) | intracellular | - | - | -
MNXR5580_i | NH4(+) + 2-oxobutanoate <=> L-homoserine zwitterion | intracellular | 4.4.1.1 | MetaCyc_GI2Z_3762_MONOMER | -
MNXR37072_i | H2O + cystine zwitterion <=> NH4(+) + pyruvate + 3-disulfanyl-L-alanine zwitterion | intracellular | 4.4.1.- | MetaCyc_GI2Z_3762_MONOMER | -
MNXR24220_i | 7 H(+) + nitrite + 6 a reduced cytochrome c552 <=> 6 an oxidized cytochrome c552 + NH4(+) + 2 H2O | intracellular | 1.7.2.2 | MetaCyc_GI2Z_918_MONOMER or MetaCyc_GI2Z_2943_MONOMER | -
RXN-14033 | alpha-aminobutyric acid + H2O <=> 2-oxobutanoate + NH4(+) + 2 H(+) | intracellular | - | MetaCyc_GI2Z_3762_MONOMER | -
MNXR1423_i: D-alanine:oxygen oxidoreductase (deaminating) | NH4(+) + hydrogen peroxide + pyruvate <=> D-alanine zwitterion + H2O + dioxygen | intracellular | 1.4.3.19, 1.4.3.3 | MetaCyc_GI2Z_141_MONOMER | -
MNXR62358_i | H(+) + a peptidoglycan with D,D cross-link (E. faecium) + 4 D-alanine zwitterion + Undecaprenyl diphosphate <=> 2 a peptidoglycan dimer (E. faeciums) + 3 H2O | intracellular | 3.4.16.4 | MetaCyc_GI2Z_3862_MONOMER | -
MNXR62357_i | H(+) + a peptidoglycan dimer (E. faeciums) + Undecaprenyl diphosphate <=> 2 N-acetylmuramoyl-L-alanyl-D-isoglutaminyl-N-(β-D-asparaginyl)-L-lysyl-D-alanyl-D-alanine-diphosphoundecaprenyl-N-acetylglucosamine | intracellular | 2.4.1.129 | MetaCyc_GI2Z_59_MONOMER or MetaCyc_GI2Z_2529_MONOMER or MetaCyc_GI2Z_3820_MONOMER | -
MNXR21182_i | 4 H2O + 2 a peptidoglycan dimer (mycobacteria) <=> H(+) + a peptidoglycan with D,D cross-links (mycobacteria) + 4 D-alanine zwitterion + ω, mono-trans,octa-cis-decaprenyl diphosphate | intracellular | - | MetaCyc_GI2Z_59_MONOMER | -
MNXR21372_i | H(+) + ω, mono-trans,octa-cis-decaprenyl diphosphate + a peptidoglycan dimer (mycobacteria) <=> 2 N-acetylglucosamine--N-acetylmuramyl-(pentapeptide) pyrophosphoryl-decaprenol | intracellular | 2.4.1.- | MetaCyc_GI2Z_59_MONOMER | -
MNXR21181_i | 4 H2O + 2 a peptidoglycan dimer (mycobacteria) <=> H(+) + a peptidoglycan with L,D cross-links (mycobacteria) + 4 D-alanine zwitterion + ω, mono-trans,octa-cis-decaprenyl diphosphate | intracellular | - | - | -
MNXR62348_i | a peptidoglycan dimer (meso-diaminopimelate containing) + 2 H2O <=> a peptidoglycan with D,D cross-links (meso-diaminopimelate containing) + 2 D-alanine zwitterion + Undecaprenyl diphosphate | intracellular | 3.4.16.4 | MetaCyc_GI2Z_3862_MONOMER | -
MNXR62278_i | H(+) + a peptidoglycan with D,D cross-link (S. aureus) + 4 D-alanine zwitterion + Undecaprenyl diphosphate <=> 2 a peptidoglycan dimer (S. aureus) + 3 H2O | intracellular | 3.4.16.4 | MetaCyc_GI2Z_3862_MONOMER | -
MNXR62347_i | H(+) + a peptidoglycan dimer (S. aureus) + Undecaprenyl diphosphate <=> 2 undecaprenyldiphospho-N-acetyl-(N-acetylglucosaminyl)muramoyl-L-alanyl-D-isoglutaminyl-(glycyl)5-L-lysyl-D-alanyl-D-alanine | intracellular | 2.4.1.129 | MetaCyc_GI2Z_59_MONOMER or MetaCyc_GI2Z_2529_MONOMER or MetaCyc_GI2Z_3820_MONOMER | -
MNXR19851_i | D-alanine zwitterion + a N-acetylglucosamine--N-acetylmuramyl-(tetrapeptide) pyrophosphoryl-undecaprenol <=> a lipid II + H2O | intracellular | 3.4.16.4 | MetaCyc_GI2Z_3862_MONOMER | -
MNXR63920_i | H(+) + a peptidoglycan dimer (meso-diaminopimelate containing) + Undecaprenyl diphosphate <=> 2 N-acetylmuramoyl-L-alanyl-D-glutamyl-meso-2,6-diaminopimelyl-D-alanyl-D-alanine-diphosphoundecaprenyl-N-acetylglucosamine | intracellular | 2.4.1.129 | MetaCyc_GI2Z_59_MONOMER or MetaCyc_GI2Z_2529_MONOMER or MetaCyc_GI2Z_3820_MONOMER | -
MNXR62355_i | H(+) + a peptidoglycan dimer (tetrapeptide) + Undecaprenyl diphosphate <=> 2 N-acetylmuramoyl-L-alanyl-D-isoglutaminyl-N-(β-D-asparaginyl)-L-lysyl-D-alanine-diphosphoundecaprenyl-N-acetylglucosamine | intracellular | 2.4.1.129 | MetaCyc_GI2Z_59_MONOMER or MetaCyc_GI2Z_2529_MONOMER or MetaCyc_GI2Z_3820_MONOMER | -
MNXR61525_i | undecaprenyldiphosphonato-N-acetyl-(N-acetylglucosaminyl)muramoyl-L-alanyl-gamma-D-glutamyl-L-lysyl-D-alanyl-D-alanine + peptidoglycan <=> peptidoglycan + Undecaprenyl diphosphate | intracellular | 2.4.1.129 | MetaCyc_GI2Z_59_MONOMER or MetaCyc_GI2Z_2529_MONOMER or MetaCyc_GI2Z_3820_MONOMER | -
MNXR19333_i | nitroethane + dioxygen <=> nitrite + acetaldehyde + MNXM9214_i | intracellular | 1.13.12.16 | MetaCyc_GI2Z_255_MONOMER | -
MNXR8202_i: fluoroacetaldehyde:L-threonine aldehydetransferase | 4-fluoro-L-threonine zwitterion + acetaldehyde <=> L-threonine zwitterion + fluoroacetaldehyde | intracellular | 2.2.1.8 | - | -
MNXR61471_i | 7 H(+) + nitrite + 6 a reduced c-type cytochrome <=> NH4(+) + 2 H2O + 6 ferricytochrome c | intracellular | 1.7.2.2 | MetaCyc_GI2Z_918_MONOMER or MetaCyc_GI2Z_2943_MONOMER | -
MNXR61920_i | 2 H(+) + 2 a reduced c-type cytochrome + pyruvate <=> 2 ferricytochrome c + (R)-lactate | intracellular | 1.1.2.4 | MetaCyc_GI2Z_2908_MONOMER | -
MNXR61915_i | 2 H2O + 2 ferricytochrome c <=> 2 a reduced c-type cytochrome + hydrogen peroxide | intracellular | 1.11.1.5 | MetaCyc_GI2Z_835_MONOMER | -
MNXR61914_i | 2 H2O + 4 ferricytochrome c <=> 4 a reduced c-type cytochrome + dioxygen | intracellular | 1.9.3.1 | MetaCyc_GI2Z_810_MONOMER or MetaCyc_GI2Z_812_MONOMER or MetaCyc_GI2Z_1181_MONOMER or MetaCyc_GI2Z_2302_MONOMER or MetaCyc_GI2Z_2304_MONOMER or MetaCyc_GI2Z_811_MONOMER or MetaCyc_GI2Z_2303_MONOMER | -
MNXR26753_i | 2 plastoquinol-9 + dioxygen <=> 2 plastoquinone-9 + 2 H2O + 4 hnu | intracellular | 1.10.3.9 | MetaCyc_GI2Z_2608_MONOMER | -
MNXR22015_i | plastoquinol-9 + 9,9',15-tri-cis-zeta-carotene <=> plastoquinone-9 + 15,9'-di-cis-phytofluene | intracellular | 1.3.5.5 | MetaCyc_GI2Z_1269_MONOMER | -
MNXR22014_i | plastoquinol-9 + 15,9'-di-cis-phytofluene <=> plastoquinone-9 + 15-cis-phytoene | intracellular | 1.3.5.5 | MetaCyc_GI2Z_1269_MONOMER | -
MNXR21412_i | 2 plastoquinol-9 + 9,9',15-tri-cis-zeta-carotene <=> 2 plastoquinone-9 + 15-cis-phytoene | intracellular | 1.3.5.5 | MetaCyc_GI2Z_1269_MONOMER | -
MNXR22261_i | H(+) + 2-iminoacetate + hydrogen peroxide <=> glycine + dioxygen | intracellular | 1.4.3.19 | MetaCyc_GI2Z_141_MONOMER | -
MNXR37809_i | 2 H(+) + dioxygen + L-tryptophan zwitterion <=> N-formylkynurenine | intracellular | 1.13.11.11, 1.13.11.52 | MetaCyc_GI2Z_3206_MONOMER | -
MNXR22215_i | 2 Fe(2+) + 2 dioxygen <=> 2 Fe(3+) + 2 superoxide | intracellular | - | - | -
MNXR62621_i | H(+) + Fe(2+) + hydrogen peroxide <=> Fe(3+) + H2O + hydroxyl | intracellular | - | - | -
MNXR62372_i | H(+) + 8-oxo-dGTP <=> dGTP(3-) + hydroxyl | intracellular | - | - | -
MNXR62371_i | H(+) + 8-oxo-GTP <=> GTP + hydroxyl | intracellular | - | - | -
MNXR49244_i | pyruvate + an electron-transfer-related quinol <=> an electron-transfer-related quinone + (R)-lactate | intracellular | 1.1.5.- | - | -
MNXR49865_i | glycerone phosphate + an electron-transfer-related quinol <=> an electron-transfer-related quinone + sn-glycerol 3-phosphate(2-) | intracellular | 1.1.5.3 | MetaCyc_GI2Z_2562_MONOMER | -
MNXR55516_i | Ubiquinone-8 + sn-glycerol 3-phosphate(2-) <=> ubiquinol-8 + glycerone phosphate | intracellular | 1.1.5.3, 1.1.99.5 | MetaCyc_GI2Z_2562_MONOMER | -
MNXR63889_i | H(+) + ADP + 3-(3-sn-phosphatidyl)-sn-glycerol 1-phosphate <=> ATP + sn-glycerol 3-phosphate(2-) | intracellular | - | MetaCyc_GI2Z_3560_MONOMER | -
RXN-13805 | hexadecanedioyl-CoA: C37H60N7O19P3S + sn-glycerol 3-phosphate(2-) <=> CoA + 1-C16:0-DCA-2-LPA: C19H35O9P | intracellular | - | MetaCyc_GI2Z_2791_MONOMER or MetaCyc_GI2Z_1305_MONOMER | -
MNXR63856_i | sn-glycerol 1-phosphate(2-) + a diacylglycerol prolipoprotein <=> a prolipoprotein + sn-glycerol 3-phosphate(2-) | intracellular | - | MetaCyc_GI2Z_15_MONOMER or MetaCyc_GI2Z_780_MONOMER | -
MNXR61799_i | a prolipoprotein + H2O <=> a cleaved lipoprotein signal peptide + lipoprotein | intracellular | 3.4.23.36 | MetaCyc_GI2Z_14_MONOMER | -
MNXR37222_i | 4 H(+) + H2O + 4 porphobilinogen(1-) <=> 4 H(+) + 4 NH4(+) + hydroxymethylbilane | intracellular | 2.5.1.61 | MetaCyc_GI2Z_2523_MONOMER | -
MNXR32575_i | H2O + uroporphyrinogen III(8-) <=> hydroxymethylbilane | intracellular | 4.2.1.75 | MetaCyc_GI2Z_2522_MONOMER | -
MNXR56370_i: 2-Acetolactate pyruvate-lyase (carboxylating) | pyruvate + 2-Hydroxyethyl-ThPP <=> H(+) + 2-acetyllactate + Thiamine diphosphate | intracellular | 2.2.1.6 | Adeh_1015 or Adeh_1977 or Adeh_1978 | -
MNXR63289_i | H(+) + 2-acetyllactate + an oxidized electron acceptor <=> CO(2) + butane-2,3-dione + AH2 | intracellular | - | - | -
MNXR63485_i | AH2 + poly(sulfide) macromolecule <=> poly(sulfide) macromolecule + hydrogen sulfide + an oxidized electron acceptor | intracellular | 1.97.1.3 | MetaCyc_GI2Z_804_MONOMER or MetaCyc_GI2Z_829_MONOMER or MetaCyc_GI2Z_1440_MONOMER or MetaCyc_GI2Z_2035_MONOMER or MetaCyc_GI2Z_3129_MONOMER | -
MNXR37787_i | H(+) + poly(sulfide) macromolecule <=> elemental sulfur + hydrogen sulfide | intracellular | - | - | -
MNXR24790_i | elemental sulfur + glutathione <=> S-sulfanylglutathionate(1-) | intracellular | - | - | -
MNXR37333_i | 2 H(+) + 2 S-sulfanylglutathionate(1-) <=> bisorganyltrisulfane + hydrogen sulfide | intracellular | - | - | -
MNXR57132_i | H(+) + CO(2) + reduced ferredoxin <=> oxidized ferredoxin + H2O + carbon monoxide | intracellular | 1.2.7.4 | MetaCyc_GI2Z_2986_MONOMER | -
MNXR61613_i | pyruvate + 3'-phospho-L-histidine <=> a [protein]-L-histidine + phosphoenolpyruvate | intracellular | 2.7.3.9 | MetaCyc_GI2Z_155_MONOMER | -
MNXR19579_i | H(+) + a protein N-phospho-L-histidine + ADP <=> ATP + a [protein]-L-histidine | intracellular | 2.7.13.3 | MetaCyc_GI2Z_258_MONOMER or MetaCyc_GI2Z_539_MONOMER or MetaCyc_GI2Z_991_MONOMER or MetaCyc_GI2Z_1345_MONOMER or MetaCyc_GI2Z_2474_MONOMER or MetaCyc_GI2Z_2984_MONOMER or MetaCyc_GI2Z_4066_MONOMER or MetaCyc_GI2Z_4283_MONOMER or MetaCyc_GI2Z_4307_MONOMER or MetaCyc_GI2Z_4379_MONOMER | -
MNXR61630_i | 3-oxo monocarboxylic acid + succinyl-CoA <=> 3-oxo-fatty acyl-CoA(4-) + succinate(2-) | intracellular | 2.8.3.5 | MetaCyc_GI2Z_2394_MONOMER | -
MNXR61487_i | a DNA containing 6-O-methylguanine + peptidyl-cysteine <=> DNA (without 6-O-methylguanine) + a protein-S-methyl-L-cysteine | intracellular | 2.1.1.63 | MetaCyc_GI2Z_872_MONOMER or MetaCyc_GI2Z_101_MONOMER or MetaCyc_GI2Z_977_MONOMER or MetaCyc_GI2Z_978_MONOMER | -
MNXR2834_i: GTP 7,8-8,9-dihydrolase | H2O + GTP <=> H(+) + formate + 7,8-dihydroneopterin 3'-triphosphate(4-) | intracellular | 3.5.4.16 | MetaCyc_GI2Z_1856_MONOMER or MetaCyc_GI2Z_4010_MONOMER or MetaCyc_GI2Z_1993_MONOMER | -
MNXR62024_i | H(+) + isobutyryl-CoA + FAD <=> H(+) + FADH2 + methylacrylyl-CoA | intracellular | 1.3.8.- | MetaCyc_GI2Z_1689_MONOMER | -
MNXR62029_i | H2O + methylacrylyl-CoA <=> 3-hydroxy-2-methylpropanoyl-CoA(4-) | intracellular | 4.2.1.17 | MetaCyc_GI2Z_3797_MONOMER or MetaCyc_GI2Z_1669_MONOMER or MetaCyc_GI2Z_1690_MONOMER or MetaCyc_GI2Z_1881_MONOMER | -
MNXR5724_i: 3-Hydroxy-2-methylpropanoyl-CoA hydrolase | H(+) + CoA + 3-hydroxy-2-isobutyrate <=> 3-hydroxy-2-methylpropanoyl-CoA(4-) + H2O | intracellular | 3.1.2.4 | MetaCyc_GI2Z_1690_MONOMER | -
MNXR62071_i | ATP + messenger RNA <=> diphosphate(3-) + messenger RNA | intracellular | 2.7.7.19 | MetaCyc_GI2Z_1497_MONOMER | -
MNXR14612_i | diphosphate(3-) + RNA <=> RNA + ribonucleoside triphosphate | intracellular | 2.7.7.48, 2.7.7.6 | MetaCyc_GI2Z_1616_MONOMER or MetaCyc_GI2Z_1617_MONOMER or MetaCyc_GI2Z_1947_MONOMER or MetaCyc_GI2Z_3165_MONOMER | -
MNXR17217_i | RNA + ribonucleoside diphosphate <=> RNA + phosphate | intracellular | 2.7.7.56, 2.7.7.8 | MetaCyc_GI2Z_1116_MONOMER or MetaCyc_GI2Z_3410_MONOMER | -
MNXR61660_i | RNA + H2O <=> a 3' phosphooligonucleotide + nucleoside 3'-phosphate | intracellular | 3.1.27.1, 3.1.27.5 | MetaCyc_GI2Z_702_MONOMER | -
MNXR8314_i: ATP:nucleoside-diphosphate phosphotransferase | H(+) + ATP + ribonucleoside diphosphate <=> ribonucleoside triphosphate + ADP | intracellular | 2.7.4.6 | MetaCyc_GI2Z_1653_MONOMER | -
MNXR20434_i | ATP + a glutamine synthase <=> diphosphate(3-) + adenylyl-glutamine synthase | intracellular | 2.7.7.42 | MetaCyc_GI2Z_1063_MONOMER | -
MNXR22341_i | diphosphate(3-) + AMP + 3-[(3aS,4S,7aS)-7a-methyl-1,5-dioxo-octahydro-1H-inden-4-yl]propanoyl-CoA <=> CoA + ATP + 9,17-dioxo-1,2,3,4,10,19-hexanorandrostan-5-oate | intracellular | 6.2.1.3 | MetaCyc_GI2Z_1175_MONOMER or MetaCyc_GI2Z_2389_MONOMER | -
RXN66-484 | pristanate + CoA + ATP <=> pristanoyl-CoA + diphosphate(3-) + AMP | intracellular | - | MetaCyc_GI2Z_1175_MONOMER | -
MNXR20777_i | diphosphate(3-) + Cyclic-Phosphate-Terminated-RNAs + AMP <=> 3-Prime-Phosphate-Terminated-RNAs + ATP | intracellular | 6.5.1.4 | MetaCyc_GI2Z_1700_MONOMER | -
MNXR55347_i | diphosphate(3-) + AMP + α-linolenoyl-CoA <=> CoA + ATP + alpha-linolenate | intracellular | 6.2.1.3 | MetaCyc_GI2Z_1175_MONOMER or MetaCyc_GI2Z_2389_MONOMER | -
MNXR55353_i | diphosphate(3-) + (Z)-15-tetracosenoyl-CoA + AMP <=> CoA + ATP + nervonate | intracellular | 6.2.1.3 | MetaCyc_GI2Z_1175_MONOMER or MetaCyc_GI2Z_2389_MONOMER | -
MNXR63945_i | H(+) + diphosphate(3-) + GTP <=> H(+) + guanosine 3'-diphosphate 5'-triphosphate + H2O | intracellular | 3.1.7.2 | MetaCyc_GI2Z_2581_MONOMER | -
MNXR20784_i | H(+) + canavaninosuccinate + diphosphate(3-) + AMP <=> O-ureidohomoserine + ATP + L-aspartate(1-) | intracellular | 6.3.4.5 | MetaCyc_GI2Z_3126_MONOMER | -
MNXR62670_i | 2 H(+) + 3-oxocholest-4-en-26-oate + CoA + ATP <=> diphosphate(3-) + AMP + 3-oxocholest-4-en-26-oyl-CoA | intracellular | 6.2.1.3 | MetaCyc_GI2Z_1175_MONOMER or MetaCyc_GI2Z_2389_MONOMER | -
MNXR62726_i | diphosphate(3-) + AMP + eicosapentaenoyl-CoA <=> CoA + all-cis-5,8,11,14,17-icosapentaenoate + ATP | intracellular | 6.2.1.3 | MetaCyc_GI2Z_1175_MONOMER or MetaCyc_GI2Z_2389_MONOMER | -
MNXR64146_i | diphosphate(3-) + AMP + a (R)-2-hydroxy straight chain 2,3,4-saturated fatty acyl CoA <=> CoA + ATP + a (R)-2-hydroxy straight chain 2,3,4-saturated fatty acid | intracellular | 6.2.1.- | - | -
MNXR63860_i | H(+) + MoO2-molybdopterin cofactor + GTP <=> diphosphate(3-) + Mo(VI)-molybdopterin guanine dinucleotide | intracellular | 2.7.7.77 | MetaCyc_GI2Z_3532_MONOMER | -
MNXR8828_i: GTP:GTP guanylyltransferase | 2 diphosphate(3-) + c-di-GMP(2-) <=> 2 GTP | intracellular | 2.7.7.65 | MetaCyc_GI2Z_134_MONOMER or MetaCyc_GI2Z_432_MONOMER or MetaCyc_GI2Z_1595_MONOMER or MetaCyc_GI2Z_4069_MONOMER | -
MNXR4373_i: diphosphate phosphohydrolase | H(+) + 2 phosphate <=> diphosphate(3-) + H2O | intracellular | 3.6.1.1 | MetaCyc_GI2Z_1298_MONOMER or MetaCyc_GI2Z_4157_MONOMER or MetaCyc_GI2Z_4365_MONOMER | -
MNXR24304_i | diphosphate(3-) + AMP + MONOMER0-4166 + phosphate <=> carbamoyl phosphate(2-) + EG10487-MONOMER + ATP | intracellular | 2.1.3.- | MetaCyc_GI2Z_479_MONOMER | -